One subsystem of AGORA2 Staphylococcus aureus subsp aureus 65 1322, a genome-scale metabolic model of Staphylococcus aureus subsp aureus 65 1322, version 2.01: 119 reactions and 9 genes.

reaction | equation | compartment | EC | gene rule | PMID
2-methylpropionyl-ACPmalonyl-[acyl-carrier-protein] C-acyltransferase (decarboxylating) | 2-methylpropionyl-ACP,isobutyryl-ACP + H+ + Malonyl-[acyl-carrier protein] → 4-methyl-3-oxo-pentanoyl-ACP + acyl carrier protein + CO2 | cytosol | 2.3.1.41 | SABG_RS13215 and SABG_RS13220 | -
4-methyl-3-oxo-pentanoyl-ACPNADP+ oxidoreductase | 4-methyl-3-oxo-pentanoyl-ACP + H+ + NADPH ⇌ 4-methyl-3-hydroxy-pentanoyl-ACP + NADP+ | cytosol | 1.1.1.100 | SABG_RS14430 | -
3-methylbutanoyl-ACPmalonyl-[acyl-carrier-protein] C-acyltransferase (decarboxylating) | 3-methylbutanoyl-ACP,isovaleryl-ACP + H+ + Malonyl-[acyl-carrier protein] → 5-methyl-3-oxo-hexanoyl-ACP + acyl carrier protein + CO2 | cytosol | 2.3.1.41 | SABG_RS13215 and SABG_RS13220 | -
5-methyl-3-oxo-hexanoyl-ACPNADP+ oxidoreductase | 5-methyl-3-oxo-hexanoyl-ACP + H+ + NADPH ⇌ 5-methyl-3-hydroxy-hexanoyl-ACP + NADP+ | cytosol | 1.1.1.100 | SABG_RS14430 | -
5-methyl-3-hydroxy-hexanoyl-ACP hydro-lyase | 5-methyl-3-hydroxy-hexanoyl-ACP → 5-methyl-trans-hex-2-enoyl-ACP + H2O | cytosol | 4.2.1.59 | - | -
5-methyl-trans-hex-2-enoyl-ACPNAD+ oxidoreductase (A-specific) | 5-methyl-trans-hex-2-enoyl-ACP + H+ + NADH → 5-methyl-hexanoyl-ACP + NAD+ | cytosol | 1.3.1.9 | SABG_RS13350 | -
5-methyl-hexanoyl-ACPmalonyl-[acyl-carrier-protein] C-acyltransferase (decarboxylating) | 5-methyl-hexanoyl-ACP + H+ + Malonyl-[acyl-carrier protein] → 7-methyl-3-oxo-octanoyl-ACP + acyl carrier protein + CO2 | cytosol | 2.3.1.41 | SABG_RS13220 and SABG_RS13215 | -
7-methyl-3-oxo-octanoyl-ACPNADP+ oxidoreductase | 7-methyl-3-oxo-octanoyl-ACP + H+ + NADPH ⇌ 7-methyl-3-hydroxy-octanoyl-ACP + NADP+ | cytosol | 1.1.1.100 | SABG_RS14430 | -
7-methyl-3-hydroxy-octanoyl-ACP hydro-lyase | 7-methyl-3-hydroxy-octanoyl-ACP → 7-methyl-trans-oct-2-enoyl-ACP + H2O | cytosol | 4.2.1.59 | - | -
7-methyl-trans-oct-2-enoyl-ACPNAD+ oxidoreductase (A-specific) | 7-methyl-trans-oct-2-enoyl-ACP + H+ + NADH → 7-methyl-octanoyl-ACP + NAD+ | cytosol | 1.3.1.9 | SABG_RS13350 | -
7-methyl-octanoyl-ACPmalonyl-[acyl-carrier-protein] C-acyltransferase (decarboxylating) | 7-methyl-octanoyl-ACP + H+ + Malonyl-[acyl-carrier protein] → 9-methyl-3-oxo-decanoyl-ACP + acyl carrier protein + CO2 | cytosol | 2.3.1.41 | SABG_RS13220 and SABG_RS13215 | -
9-methyl-3-oxo-decanoyl-ACPNADP+ oxidoreductase | 9-methyl-3-oxo-decanoyl-ACP + H+ + NADPH ⇌ 9-methyl-3-hydroxy-decanoyl-ACP + NADP+ | cytosol | 1.1.1.100 | SABG_RS14430 | -
9-methyl-3-hydroxy-decanoyl-ACP hydro-lyase | 9-methyl-3-hydroxy-decanoyl-ACP → 9-methyl-trans-dec-2-enoyl-ACP + H2O | cytosol | 4.2.1.59 | - | -
9-methyl-trans-dec-2-enoyl-ACPNAD+ oxidoreductase (A-specific) | 9-methyl-trans-dec-2-enoyl-ACP + H+ + NADH → 9-methyl-decanoyl-ACP + NAD+ | cytosol | 1.3.1.9 | SABG_RS13350 | -
9-methyl-decanoyl-ACPmalonyl-[acyl-carrier-protein] C-acyltransferase (decarboxylating) | 9-methyl-decanoyl-ACP + H+ + Malonyl-[acyl-carrier protein] → 11-methyl-3-oxo-dodecanoyl-ACP + acyl carrier protein + CO2 | cytosol | 2.3.1.41 | SABG_RS13215 and SABG_RS13220 | -
11-methyl-3-oxo-dodecanoyl-ACPNADP+ oxidoreductase | 11-methyl-3-oxo-dodecanoyl-ACP + H+ + NADPH ⇌ 11-methyl-3-hydroxy-dodecanoyl-ACP + NADP+ | cytosol | 1.1.1.100 | SABG_RS14430 | -
11-methyl-3-hydroxy-dodecanoyl-ACP hydro-lyase | 11-methyl-3-hydroxy-dodecanoyl-ACP → 11-methyl-trans-dodec-2-enoyl-ACP + H2O | cytosol | 4.2.1.59 | - | -
11-methyl-trans-dodec-2-enoyl-ACPNAD+ oxidoreductase (A-specific) | 11-methyl-trans-dodec-2-enoyl-ACP + H+ + NADH → 11-methyl-dodecanoyl-ACP + NAD+ | cytosol | 1.3.1.9 | SABG_RS13350 | -
11-methyl-dodecanoyl-ACPmalonyl-[acyl-carrier-protein] C-acyltransferase (decarboxylating) | 11-methyl-dodecanoyl-ACP + H+ + Malonyl-[acyl-carrier protein] → 13-methyl-3-oxo-tetra-decanoyl-ACP + acyl carrier protein + CO2 | cytosol | 2.3.1.41 | SABG_RS13220 and SABG_RS13215 | -
13-methyl-3-oxo-tetra-decanoyl-ACPNADP+ oxidoreductase | 13-methyl-3-oxo-tetra-decanoyl-ACP + H+ + NADPH ⇌ 13-methyl-3-hydroxy-tetra-decanoyl-ACP + NADP+ | cytosol | 1.1.1.100 | SABG_RS14430 | -
13-methyl-3-hydroxy-tetra-decanoyl-ACP hydro-lyase | 13-methyl-3-hydroxy-tetra-decanoyl-ACP → 13-methyl-trans-tetra-dec-2-enoyl-ACP + H2O | cytosol | 4.2.1.59 | - | -
13-methyl-trans-tetra-dec-2-enoyl-ACPNAD+ oxidoreductase (A-specific) | 13-methyl-trans-tetra-dec-2-enoyl-ACP + H+ + NADH → 13-methyl-tetra-decanoyl-ACP + NAD+ | cytosol | 1.3.1.9 | SABG_RS13350 | -
13-methyl-tetra-decanoyl-ACPmalonyl-[acyl-carrier-protein] C-acyltransferase (decarboxylating) | 13-methyl-tetra-decanoyl-ACP + H+ + Malonyl-[acyl-carrier protein] → 15-methyl-3-oxo-hexa-decanoyl-ACP + acyl carrier protein + CO2 | cytosol | 2.3.1.41 | SABG_RS13220 and SABG_RS13215 | -
15-methyl-3-oxo-hexa-decanoyl-ACPNADP+ oxidoreductase | 15-methyl-3-oxo-hexa-decanoyl-ACP + H+ + NADPH ⇌ 15-methyl-3-hydroxy-hexa-decanoyl-ACP + NADP+ | cytosol | 1.1.1.100 | SABG_RS14430 | -
15-methyl-3-hydroxy-hexa-decanoyl-ACP hydro-lyase | 15-methyl-3-hydroxy-hexa-decanoyl-ACP → 15-methyl-trans-hexa-dec-2-enoyl-ACP + H2O | cytosol | 4.2.1.59 | - | -
15-methyl-trans-hexa-dec-2-enoyl-ACPNAD+ oxidoreductase (A-specific) | 15-methyl-trans-hexa-dec-2-enoyl-ACP + H+ + NADH → 15-methyl-hexa-decanoyl-ACP + NAD+ | cytosol | 1.3.1.9 | SABG_RS13350 | -
4-methyl-3-oxo-hexanoyl-ACPmalonyl-[acyl-carrier-protein] C-acyltransferase (decarboxylating) | 2-methylbutanoyl-ACP,2-methylbutyryl-ACP + H+ + Malonyl-[acyl-carrier protein] → 4-methyl-3-oxo-hexanoyl-ACP + acyl carrier protein + CO2 | cytosol | 2.3.1.41 | SABG_RS13220 and SABG_RS13215 | -
4-methyl-3-oxo-hexanoyl-ACPNADP+ oxidoreductase | 4-methyl-3-oxo-hexanoyl-ACP + H+ + NADPH ⇌ 4-methyl-3-hydroxy-hexanoyl-ACP + NADP+ | cytosol | 1.1.1.100 | SABG_RS14430 | -
4-methyl-3-hydroxy-hexanoyl-ACP hydro-lyase | 4-methyl-3-hydroxy-hexanoyl-ACP → 4-methyl-trans-hex-2-enoyl-ACP + H2O | cytosol | 4.2.1.59 | - | -
4-methyl-trans-hex-2-enoyl-ACPNAD+ oxidoreductase (A-specific) | 4-methyl-trans-hex-2-enoyl-ACP + H+ + NADH → 4-methyl-hexanoyl-ACP + NAD+ | cytosol | 1.3.1.9 | SABG_RS13350 | -
4-methyl-hexanoyl-ACPmalonyl-[acyl-carrier-protein] C-acyltransferase (decarboxylating) | 4-methyl-hexanoyl-ACP + H+ + Malonyl-[acyl-carrier protein] → 6-methyl-3-oxo-octanoyl-ACP + acyl carrier protein + CO2 | cytosol | 2.3.1.41 | SABG_RS13220 and SABG_RS13215 | -
6-methyl-3-oxo-octanoyl-ACPNADP+ oxidoreductase | 6-methyl-3-oxo-octanoyl-ACP + H+ + NADPH ⇌ 6-methyl-3-hydroxy-octanoyl-ACP + NADP+ | cytosol | 1.1.1.100 | SABG_RS14430 | -
6-methyl-3-hydroxy-octanoyl-ACP hydro-lyase | 6-methyl-3-hydroxy-octanoyl-ACP → 6-methyl-trans-oct-2-enoyl-ACP + H2O | cytosol | 4.2.1.59 | - | -
6-methyl-trans-oct-2-enoyl-ACPNAD+ oxidoreductase (A-specific) | 6-methyl-trans-oct-2-enoyl-ACP + H+ + NADH → 6-methyl-octanoyl-ACP + NAD+ | cytosol | 1.3.1.9 | SABG_RS13350 | -
6-methyl-octanoyl-ACPmalonyl-[acyl-carrier-protein] C-acyltransferase (decarboxylating) | 6-methyl-octanoyl-ACP + H+ + Malonyl-[acyl-carrier protein] → 8-methyl-3-oxo-decanoyl-ACP + acyl carrier protein + CO2 | cytosol | 2.3.1.41 | SABG_RS13220 and SABG_RS13215 | -
8-methyl-3-oxo-decanoyl-ACPNADP+ oxidoreductase | 8-methyl-3-oxo-decanoyl-ACP + H+ + NADPH ⇌ 8-methyl-3-hydroxy-decanoyl-ACP + NADP+ | cytosol | 1.1.1.100 | SABG_RS14430 | -
8-methyl-3-hydroxy-decanoyl-ACP hydro-lyase | 8-methyl-3-hydroxy-decanoyl-ACP → 8-methyl-trans-dec-2-enoyl-ACP + H2O | cytosol | 4.2.1.59 | - | -
8-methyl-trans-dec-2-enoyl-ACPNAD+ oxidoreductase (A-specific) | 8-methyl-trans-dec-2-enoyl-ACP + H+ + NADH → 8-methyl-decanoyl-ACP + NAD+ | cytosol | 1.3.1.9 | SABG_RS13350 | -
8-methyl-decanoyl-ACPmalonyl-[acyl-carrier-protein] C-acyltransferase (decarboxylating) | 8-methyl-decanoyl-ACP + H+ + Malonyl-[acyl-carrier protein] → 10-methyl-3-oxo-dodecanoyl-ACP + acyl carrier protein + CO2 | cytosol | 2.3.1.41 | SABG_RS13215 and SABG_RS13220 | -
10-methyl-3-oxo-dodecanoyl-ACPNADP+ oxidoreductase | 10-methyl-3-oxo-dodecanoyl-ACP + H+ + NADPH ⇌ 10-methyl-3-hydroxy-dodecanoyl-ACP + NADP+ | cytosol | 1.1.1.100 | SABG_RS14430 | -
10-methyl-3-hydroxy-dodecanoyl-ACP hydro-lyase | 10-methyl-3-hydroxy-dodecanoyl-ACP → 10-methyl-trans-dodec-2-enoyl-ACP + H2O | cytosol | 4.2.1.59 | - | -
10-methyl-trans-dodec-2-enoyl-ACPNAD+ oxidoreductase (A-specific) | 10-methyl-trans-dodec-2-enoyl-ACP + H+ + NADH → 10-methyl-dodecanoyl-ACP + NAD+ | cytosol | 1.3.1.9 | SABG_RS13350 | -
10-methyl-dodecanoyl-ACPmalonyl-[acyl-carrier-protein] C-acyltransferase (decarboxylating) | 10-methyl-dodecanoyl-ACP + H+ + Malonyl-[acyl-carrier protein] → 12-methyl-3-oxo-tetra-decanoyl-ACP + acyl carrier protein + CO2 | cytosol | 2.3.1.41 | SABG_RS13215 and SABG_RS13220 | -
12-methyl-3-oxo-tetra-decanoyl-ACPNADP+ oxidoreductase | 12-methyl-3-oxo-tetra-decanoyl-ACP + H+ + NADPH ⇌ 12-methyl-3-hydroxy-tetra-decanoyl-ACP + NADP+ | cytosol | 1.1.1.100 | SABG_RS14430 | -
12-methyl-3-hydroxy-tetra-decanoyl-ACP hydro-lyase | 12-methyl-3-hydroxy-tetra-decanoyl-ACP → 12-methyl-trans-tetra-dec-2-enoyl-ACP + H2O | cytosol | 4.2.1.59 | - | -
12-methyl-trans-tetra-dec-2-enoyl-ACPNAD+ oxidoreductase (A-specific) | 12-methyl-trans-tetra-dec-2-enoyl-ACP + H+ + NADH → 12-methyl-tetra-decanoyl-ACP + NAD+ | cytosol | 1.3.1.9 | SABG_RS13350 | -
12-methyl-tetra-decanoyl-ACPmalonyl-[acyl-carrier-protein] C-acyltransferase (decarboxylating) | 12-methyl-tetra-decanoyl-ACP + H+ + Malonyl-[acyl-carrier protein] → 14-methyl-3-oxo-hexa-decanoyl-ACP + acyl carrier protein + CO2 | cytosol | 2.3.1.41 | SABG_RS13220 and SABG_RS13215 | -
14-methyl-3-oxo-hexa-decanoyl-ACPNADP+ oxidoreductase | 14-methyl-3-oxo-hexa-decanoyl-ACP + H+ + NADPH ⇌ 14-methyl-3-hydroxy-hexa-decanoyl-ACP + NADP+ | cytosol | 1.1.1.100 | SABG_RS14430 | -
14-methyl-3-hydroxy-hexa-decanoyl-ACP hydro-lyase | 14-methyl-3-hydroxy-hexa-decanoyl-ACP → 14-methyl-trans-hexa-dec-2-enoyl-ACP + H2O | cytosol | 4.2.1.59 | - | -
14-methyl-trans-hexa-dec-2-enoyl-ACPNAD+ oxidoreductase (A-specific) | 14-methyl-trans-hexa-dec-2-enoyl-ACP + H+ + NADH → 14-methyl-hexa-decanoyl-ACP + NAD+ | cytosol | 1.3.1.9 | SABG_RS13350 | -
10-methyl-trans-undec-2-enoyl-ACPNAD+ oxidoreductase (A-specific) | 10-methyl-trans-undec-2-enoyl-ACP + H+ + NADH → 10-methyl-undecanoyl-ACP + NAD+ | cytosol | 1.3.1.9 | SABG_RS13350 | -
10-methyl-undecanoyl-ACPmalonyl-[acyl-carrier-protein] C-acyltransferase (decarboxylating) | 10-methyl-undecanoyl-ACP + H+ + Malonyl-[acyl-carrier protein] → 12-methyl-3-oxo-tridecanoyl-ACP + acyl carrier protein + CO2 | cytosol | 2.3.1.41 | SABG_RS13220 and SABG_RS13215 | -
12-methyl-3-oxo-tridecanoyl-ACPNADP+ oxidoreductase | 12-methyl-3-oxo-tridecanoyl-ACP + H+ + NADPH ⇌ 12-methyl-3-hydroxy-tridecanoyl-ACP + NADP+ | cytosol | 1.1.1.100 | SABG_RS14430 | -
12-methyl-trans-tridec-2-enoyl-ACPNAD+ oxidoreductase (A-specific) | 12-methyl-trans-tridec-2-enoyl-ACP + H+ + NADH → 12-methyl-tridecanoyl-ACP + NAD+ | cytosol | 1.3.1.9 | SABG_RS13350 | -
12-methyl-tridecanoyl-ACPmalonyl-[acyl-carrier-protein] C-acyltransferase (decarboxylating) | 12-methyl-tridecanoyl-ACP + H+ + Malonyl-[acyl-carrier protein] → 14-methyl-3-oxo-pentadecanoyl-ACP + acyl carrier protein + CO2 | cytosol | 2.3.1.41 | SABG_RS13220 and SABG_RS13215 | -
14-methyl-3-oxo-pentadecanoyl-ACPNADP+ oxidoreductase | 14-methyl-3-oxo-pentadecanoyl-ACP + H+ + NADPH ⇌ 14-methyl-3-hydroxy-pentadecanoyl-ACP + NADP+ | cytosol | 1.1.1.100 | SABG_RS14430 | -
14-methyl-trans-pentadec-2-enoyl-ACPNAD+ oxidoreductase (A-specific) | 14-methyl-trans-pentadec-2-enoyl-ACP + H+ + NADH → 14-methyl-pentadecanoyl-ACP + NAD+ | cytosol | 1.3.1.9 | SABG_RS13350 | -
4-methyl-trans-pent-2-enoyl-ACPNAD+ oxidoreductase (A-specific) | 4-methyl-trans-pent-2-enoyl-ACP + H+ + NADH → 4-methyl-pentanoyl-ACP + NAD+ | cytosol | 1.3.1.9 | SABG_RS13350 | -
4-methyl-pentanoyl-ACPmalonyl-[acyl-carrier-protein] C-acyltransferase (decarboxylating) | 4-methyl-pentanoyl-ACP + H+ + Malonyl-[acyl-carrier protein] → 6-methyl-3-oxo-heptanoyl-ACP + acyl carrier protein + CO2 | cytosol | 2.3.1.41 | SABG_RS13220 and SABG_RS13215 | -
6-methyl-3-oxo-heptanoyl-ACPNADP+ oxidoreductase | 6-methyl-3-oxo-heptanoyl-ACP + H+ + NADPH ⇌ 6-methyl-3-hydroxy-heptanoyl-ACP + NADP+ | cytosol | 1.1.1.100 | SABG_RS14430 | -
6-methyl-trans-hept-2-enoyl-ACPNAD+ oxidoreductase (A-specific) | 6-methyl-trans-hept-2-enoyl-ACP + H+ + NADH → 6-methyl-heptanoyl-ACP + NAD+ | cytosol | 1.3.1.9 | SABG_RS13350 | -
6-methyl-heptanoyl-ACPmalonyl-[acyl-carrier-protein] C-acyltransferase (decarboxylating) | 6-methyl-heptanoyl-ACP + H+ + Malonyl-[acyl-carrier protein] → 8-methyl-3-oxo-nonanoyl-ACP + acyl carrier protein + CO2 | cytosol | 2.3.1.41 | SABG_RS13215 and SABG_RS13220 | -
8-methyl-3-oxo-nonanoyl-ACPNADP+ oxidoreductase | 8-methyl-3-oxo-nonanoyl-ACP + H+ + NADPH ⇌ 8-methyl-3-hydroxy-nonanoyl-ACP + NADP+ | cytosol | 1.1.1.100 | SABG_RS14430 | -
8-methyl-trans-non-2-enoyl-ACPNAD+ oxidoreductase (A-specific) | 8-methyl-trans-non-2-enoyl-ACP + H+ + NADH → 8-methyl-nonanoyl-ACP + NAD+ | cytosol | 1.3.1.9 | SABG_RS13350 | -
8-methyl-nonanoyl-ACPmalonyl-[acyl-carrier-protein] C-acyltransferase (decarboxylating) | 8-methyl-nonanoyl-ACP + H+ + Malonyl-[acyl-carrier protein] → 10-methyl-3-oxo-undecanoyl-ACP + acyl carrier protein + CO2 | cytosol | 2.3.1.41 | SABG_RS13215 and SABG_RS13220 | -
10-methyl-3-oxo-undecanoyl-ACPNADP+ oxidoreductase | 10-methyl-3-oxo-undecanoyl-ACP + H+ + NADPH ⇌ 10-methyl-3-hydroxy-undecanoyl-ACP + NADP+ | cytosol | 1.1.1.100 | SABG_RS14430 | -
2-Methylprop-2-enoyl-CoA (2-Methylbut-2-enoyl-CoA) | 2-methylcrotonoyl-CoA(4-) + H2O ⇌ (2S,3S)-3-hydroxy-2-methylbutanoyl-CoA(4-) | cytosol | 4.2.1.17 | SABG_RS09965 | -
3-hydroxyacyl-CoA dehydrogenase (2-Methylacetoacetyl-CoA) | (2S,3S)-3-hydroxy-2-methylbutanoyl-CoA(4-) + NAD+ ⇌ 2-methylacetoacetyl-CoA(4-) + H+ + NADH | cytosol | 1.1.1.35 | SABG_RS09965 and (SABG_RS07365 or SABG_RS09965) | -
Fatty-Acid- Coenzyme A Ligase (Tetradecanoate) | ATP + CoA + tetradecanoate (n-C14:0) → AMP + Diphosphate + Tetradecanoyl-CoA (n-C14:0CoA) | cytosol | 6.2.1.3 | SABG_RS09975 or SABG_RS09745 or SABG_RS11545 | -
C160 Fatty Acid Activation | ATP + CoA + Hexadecanoate (n-C16:0) → AMP + Palmitoyl-CoA (n-C16:0CoA) + Diphosphate | cytosol | 6.2.1.3 | SABG_RS11545 or SABG_RS09745 or SABG_RS09975 | -
Fatty-Acid- Coenzyme A Ligase (Hexadecenoate) | ATP + CoA + Hexadecenoate (n-C16:1) ⇌ AMP + Hexadecenoyl-CoA (n-C16:1CoA) + Diphosphate | cytosol | - | SABG_RS09975 or SABG_RS09745 or SABG_RS11545 | -
C180 Fatty Acid Activation | ATP + CoA + octadecanoate (n-C18:0) → AMP + Diphosphate + Stearoyl-CoA (n-C18:0CoA) | cytosol | 6.2.1.3 | SABG_RS11545 or SABG_RS09745 or SABG_RS09975 | -
C181 Fatty Acid Activation | ATP + CoA + octadecenoate (n-C18:1) → AMP + Octadecenoyl-CoA (n-C18:1CoA) + Diphosphate | cytosol | 6.2.1.3 | SABG_RS09745 or SABG_RS11545 or SABG_RS09975 | -
fatty-acid--CoA ligase (ANTEISO15) | ATP + CoA + Fatty acid (Anteiso-C15:0) ⇌ fa4coa,Anteiso-C15:0 CoA Anteisopentadecanoyl-CoA + AMP + Diphosphate | cytosol | 6.2.1.3 | SABG_RS09745 or SABG_RS11545 or SABG_RS09975 | -
fatty-acid--CoA ligase (ANTEISO17) | ATP + CoA + Fatty acid (Anteiso-C17:0) ⇌ fa12coa,Anteiso-C17:0 CoA Anteisoheptadecanoyl-CoA + AMP + Diphosphate | cytosol | 6.2.1.3 | SABG_RS11545 or SABG_RS09745 or SABG_RS09975 | -
fatty-acid--CoA ligase (ISO14) | ATP + CoA + Fatty acid (Iso-C14:0) ⇌ AMP + fa1coa,Iso-C14:0 CoA Isotetradecanoyl-CoA + Diphosphate | cytosol | 6.2.1.3 | SABG_RS09745 or SABG_RS11545 or SABG_RS09975 | -
fatty-acid--CoA ligase (ISO15) | ATP + CoA + Fatty acid (Iso-C15:0) ⇌ AMP + fa3coa,Iso-C15:0 CoA Isopentadecanoyl-CoA + Diphosphate | cytosol | 6.2.1.3 | SABG_RS09975 or SABG_RS09745 or SABG_RS11545 | -
fatty-acid--CoA ligase (ISO16) | ATP + CoA + Fatty acid (iso-C16:0) ⇌ AMP + fa6coa,Iso-C16:0 CoA Isohexadecanoyl-CoA + Diphosphate | cytosol | 6.2.1.3 | SABG_RS09745 or SABG_RS11545 or SABG_RS09975 | -
fatty-acid--CoA ligase (ISO17) | ATP + CoA + Fatty acid (Iso-C17:0) ⇌ AMP + fa11coa, Iso-C17:0 CoA Isoheptadecanoyl-CoA + Diphosphate | cytosol | 6.2.1.3 | SABG_RS09975 or SABG_RS11545 or SABG_RS09745 | -
3-hydroxyacyl-CoA dehydrogenase (acetoacetyl-CoA) | Acetoacetyl-CoA + H+ + NADH ⇌ (S)-3-hydroxybutanoyl-CoA(4-) + NAD+ | cytosol | 1.1.1.35 | SABG_RS09965 and (SABG_RS07365 or SABG_RS09965) | -
3-hydroxyacyl-CoA dehydrogenase (3-oxohexanoyl-CoA) | 3-Oxohexanoyl-CoA + H+ + NADH ⇌ (S)-3-Hydroxyhexanoyl-CoA + NAD+ | cytosol | 1.1.1.35 | SABG_RS09965 and (SABG_RS09965 or SABG_RS07365) | -
3-hydroxyacyl-CoA dehydrogenase (3-oxooctanoyl-CoA) | 3-Oxooctanoyl-CoA + H+ + NADH ⇌ (S)-3-Hydroxyoctanoyl-CoA + NAD+ | cytosol | 1.1.1.35 | SABG_RS09965 and (SABG_RS09965 or SABG_RS07365) | -
3-hydroxyacyl-CoA dehydrogenase (3-oxodecanoyl-CoA) | 3-Oxodecanoyl-CoA + H+ + NADH ⇌ (S)-3-Hydroxydecanoyl-CoA + NAD+ | cytosol | 1.1.1.35 | SABG_RS09965 and (SABG_RS09965 or SABG_RS07365) | -
3-hydroxyacyl-CoA dehydrogenase (3-oxododecanoyl-CoA) | 3-Oxododecanoyl-CoA + H+ + NADH ⇌ (S)-3-Hydroxydodecanoyl-CoA + NAD+ | cytosol | 1.1.1.35 | SABG_RS09965 and (SABG_RS07365 or SABG_RS09965) | -
3-hydroxyacyl-CoA dehydrogenase (3-oxotetradecanoyl-CoA) | 3-Oxotetradecanoyl-CoA + H+ + NADH ⇌ (S)-3-Hydroxytetradecanoyl-CoA + NAD+ | cytosol | 1.1.1.35 | SABG_RS09965 and (SABG_RS09965 or SABG_RS07365) | -
3-hydroxyacyl-CoA dehydrogenase (3-oxohexadecanoyl-CoA) | 3-oxopalmitoyl-CoA(4-) + H+ + NADH ⇌ (S)-3-Hydroxyhexadecanoyl-CoA + NAD+ | cytosol | 1.1.1.35 | (SABG_RS07365 or SABG_RS09965) and SABG_RS09965 | -
3-hydroxyadipyl-CoA dehydrogenase (NADH) | (3S)-3-Hydroxyadipyl-CoA + NAD+ → H+ + NADH + 3-Oxoadipyl-CoA | cytosol | 1.1.1.35 | (SABG_RS09965 or SABG_RS07365) and SABG_RS09965 | -
beta-ketoacyl-ACP synthase | Acetyl-ACP + H+ + Malonyl-[acyl-carrier protein] → acyl carrier protein + Acetoacetyl-ACP + CO2 | cytosol | 2.3.1.41 | SABG_RS13215 and SABG_RS13220 | -
3-oxoacyl-[acyl-carrier-protein] reductase (n-C4:0) | Acetoacetyl-ACP + H+ + NADPH ⇌ (3R)-3-Hydroxyacyl-[acyl-carrier protein] + NADP+ | cytosol | 1.1.1.100 | SABG_RS14430 | -
3-hydroxyacyl-[acyl-carrier-protein] dehydratase (n-C4:0) | (3R)-3-Hydroxyacyl-[acyl-carrier protein] → But-2-enoyl-[acyl-carrier protein] + H2O | cytosol | 4.2.1.59 | - | -
enoyl-[acyl-carrier-protein] reductase (NADH) (n-C4:0) | But-2-enoyl-[acyl-carrier protein] + H+ + NADH → Butyryl-ACP (n-C4:0ACP) + NAD+ | cytosol | 1.3.1.9 | SABG_RS13350 | -
3-oxoacyl-[acyl-carrier-protein] synthase (n-C6:0) | Butyryl-ACP (n-C4:0ACP) + H+ + Malonyl-[acyl-carrier protein] → 3-Oxohexanoyl-[acyl-carrier protein] + acyl carrier protein + CO2 | cytosol | 2.3.1.41 | SABG_RS13215 and SABG_RS13220 | -
3-oxoacyl-[acyl-carrier-protein] reductase (n-C6:0) | 3-Oxohexanoyl-[acyl-carrier protein] + H+ + NADPH ⇌ (R)-3-Hydroxyhexanoyl-[acyl-carrier protein] + NADP+ | cytosol | 1.1.1.100 | SABG_RS14430 | -
3-hydroxyacyl-[acyl-carrier-protein] dehydratase (n-C6:0) | (R)-3-Hydroxyhexanoyl-[acyl-carrier protein] → H2O + trans-Hex-2-enoyl-[acyl-carrier protein] | cytosol | 4.2.1.59 | - | -
enoyl-[acyl-carrier-protein] reductase (NADH) (n-C6:0) | H+ + NADH + trans-Hex-2-enoyl-[acyl-carrier protein] → Hexanoyl-ACP (n-C6:0ACP) + NAD+ | cytosol | 1.3.1.9 | SABG_RS13350 | -
3-oxoacyl-[acyl-carrier-protein] synthase (n-C8:0) | H+ + Hexanoyl-ACP (n-C6:0ACP) + Malonyl-[acyl-carrier protein] → 3-Oxooctanoyl-[acyl-carrier protein] + acyl carrier protein + CO2 | cytosol | 2.3.1.41 | SABG_RS13215 and SABG_RS13220 | -
3-oxoacyl-[acyl-carrier-protein] reductase (n-C8:0) | 3-Oxooctanoyl-[acyl-carrier protein] + H+ + NADPH ⇌ (R)-3-Hydroxyoctanoyl-[acyl-carrier protein] + NADP+ | cytosol | 1.1.1.100 | SABG_RS14430 | -
3-hydroxyacyl-[acyl-carrier-protein] dehydratase (n-C8:0) | (R)-3-Hydroxyoctanoyl-[acyl-carrier protein] → H2O + trans-Oct-2-enoyl-[acyl-carrier protein] | cytosol | 4.2.1.59 | - | -
enoyl-[acyl-carrier-protein] reductase (NADH) (n-C8:0) | H+ + NADH + trans-Oct-2-enoyl-[acyl-carrier protein] → NAD+ + Octanoyl-ACP (n-C8:0ACP) | cytosol | 1.3.1.9 | SABG_RS13350 | -
3-oxoacyl-[acyl-carrier-protein] synthase (n-C10:0) | H+ + Malonyl-[acyl-carrier protein] + Octanoyl-ACP (n-C8:0ACP) → 3-Oxodecanoyl-[acyl-carrier protein] + acyl carrier protein + CO2 | cytosol | 2.3.1.41 | SABG_RS13215 and SABG_RS13220 | -
3-oxoacyl-[acyl-carrier-protein] reductase (n-C10:0) | 3-Oxodecanoyl-[acyl-carrier protein] + H+ + NADPH ⇌ (R)-3-Hydroxydecanoyl-[acyl-carrier protein] + NADP+ | cytosol | 1.1.1.100 | SABG_RS14430 | -
3-hydroxyacyl-[acyl-carrier-protein] dehydratase (n-C10:0) | (R)-3-Hydroxydecanoyl-[acyl-carrier protein] → H2O + trans-Dec-2-enoyl-[acyl-carrier protein] | cytosol | 4.2.1.59 | - | -
enoyl-[acyl-carrier-protein] reductase (NADH) (n-C10:0) | H+ + NADH + trans-Dec-2-enoyl-[acyl-carrier protein] → Decanoyl-ACP (n-C10:0ACP) + NAD+ | cytosol | 1.3.1.9 | SABG_RS13350 | -
3-oxoacyl-[acyl-carrier-protein] synthase (n-C12:0) | Decanoyl-ACP (n-C10:0ACP) + H+ + Malonyl-[acyl-carrier protein] → 3-Oxododecanoyl-[acyl-carrier protein] + acyl carrier protein + CO2 | cytosol | 2.3.1.41 | SABG_RS13215 and SABG_RS13220 | -
3-oxoacyl-[acyl-carrier-protein] reductase (n-C12:0) | 3-Oxododecanoyl-[acyl-carrier protein] + H+ + NADPH ⇌ (R)-3-Hydroxydodecanoyl-[acyl-carrier protein] + NADP+ | cytosol | 1.1.1.100 | SABG_RS14430 | -
3-hydroxyacyl-[acyl-carrier-protein] dehydratase (n-C12:0) | (R)-3-Hydroxydodecanoyl-[acyl-carrier protein] → H2O + trans-Dodec-2-enoyl-[acyl-carrier protein] | cytosol | 4.2.1.59 | - | -
enoyl-[acyl-carrier-protein] reductase (NADH) (n-C12:0) | H+ + NADH + trans-Dodec-2-enoyl-[acyl-carrier protein] → Dodecanoyl-ACP (n-C12:0ACP) + NAD+ | cytosol | 1.3.1.9 | SABG_RS13350 | -
3-oxoacyl-[acyl-carrier-protein] synthase (n-C14:0) | Dodecanoyl-ACP (n-C12:0ACP) + H+ + Malonyl-[acyl-carrier protein] → 3-Oxotetradecanoyl-[acyl-carrier protein] + acyl carrier protein + CO2 | cytosol | 2.3.1.41 | SABG_RS13220 and SABG_RS13215 | -
3-oxoacyl-[acyl-carrier-protein] reductase (n-C14:0) | 3-Oxotetradecanoyl-[acyl-carrier protein] + H+ + NADPH ⇌ (R)-3-Hydroxytetradecanoyl-[acyl-carrier protein] + NADP+ | cytosol | 1.1.1.100 | SABG_RS14430 | -
3-hydroxyacyl-[acyl-carrier-protein] dehydratase (n-C14:0) | (R)-3-Hydroxytetradecanoyl-[acyl-carrier protein] → H2O + trans-Tetradec-2-enoyl-[acyl-carrier protein] | cytosol | 4.2.1.59 | - | -
enoyl-[acyl-carrier-protein] reductase (NADH) (n-C14:0) | H+ + NADH + trans-Tetradec-2-enoyl-[acyl-carrier protein] → Myristoyl-ACP (n-C14:0ACP) + NAD+ | cytosol | 1.3.1.9 | SABG_RS13350 | -
3-oxoacyl-[acyl-carrier-protein] synthase (n-C16:0) | H+ + Malonyl-[acyl-carrier protein] + Myristoyl-ACP (n-C14:0ACP) → 3-Oxohexadecanoyl-[acyl-carrier protein] + acyl carrier protein + CO2 | cytosol | 2.3.1.41 | SABG_RS13220 and SABG_RS13215 | -
3-oxoacyl-[acyl-carrier-protein] reductase (n-C16:0) | 3-Oxohexadecanoyl-[acyl-carrier protein] + H+ + NADPH ⇌ R-3-hydroxypalmitoyl-[acyl-carrier protein] + NADP+ | cytosol | 1.1.1.100 | SABG_RS14430 | -
3-hydroxyacyl-[acyl-carrier-protein] dehydratase (n-C16:0) | R-3-hydroxypalmitoyl-[acyl-carrier protein] → H2O + trans-Hexadec-2-enoyl-[acyl-carrier protein] | cytosol | 4.2.1.59 | - | -
enoyl-[acyl-carrier-protein] reductase (NADH) (n-C16:0) | H+ + NADH + trans-Hexadec-2-enoyl-[acyl-carrier protein] → NAD+ + Palmitoyl-ACP (n-C16:0ACP) | cytosol | 1.3.1.9 | SABG_RS13350 | -
3-oxoacyl-[acyl-carrier-protein] synthase (n-C18:0) | H+ + Malonyl-[acyl-carrier protein] + Palmitoyl-ACP (n-C16:0ACP) → 3-Oxooctadecanoyl-[acyl-carrier protein] + acyl carrier protein + CO2 | cytosol | 2.3.1.41 | SABG_RS13215 and SABG_RS13220 | -
3-oxoacyl-[acyl-carrier-protein] reductase (n-C18:0) | 3-Oxooctadecanoyl-[acyl-carrier protein] + H+ + NADPH ⇌ (R)-3-Hydroxyoctadecanoyl-[acyl-carrier protein] + NADP+ | cytosol | 1.1.1.100 | SABG_RS14430 | -
3-hydroxyacyl-[acyl-carrier-protein] dehydratase (n-C18:0) | (R)-3-Hydroxyoctadecanoyl-[acyl-carrier protein] → H2O + trans-octadec-2-enoyl-[acyl-carrier protein] | cytosol | 4.2.1.59 | - | -
enoyl-[acyl-carrier-protein] reductase (NADH) (n-C18:0) | H+ + NADH + trans-octadec-2-enoyl-[acyl-carrier protein] → NAD+ + Octadecanoyl-ACP (n-C18:0ACP) | cytosol | 1.3.1.9 | SABG_RS13350 | -

Genes: SABG_RS14430, SABG_RS13215, SABG_RS13220, SABG_RS13350, SABG_RS09965, SABG_RS09975, SABG_RS09745, SABG_RS11545, SABG_RS07365

Subsystem: Fatty acid synthesis